Pathway: Biosynthesis of amino acids - Mesomycoplasma flocculare
KEGG pathway mfq01230
Organism: Mesomycoplasma flocculare (Prokaryotes > Bacteria > Mycoplasmatota > Mesomycoplasma)
The steps and any description are KEGG's general ones. This genome's genes are matched to them by orthology.
Class: Pathway map

[Glycolysis, core module involving three-carbon compounds (module M00002, complete in this genome)]
(1) Glycerone phosphate <=> D-Glyceraldehyde 3-phosphate. D-Glyceraldehyde 3-phosphate <=> Glycerone phosphate (R01015, EC 5.3.1.1). Catalysed by triosephosphate isomerase (TIM): tpiA (MYF_00550).
(2) D-Glyceraldehyde 3-phosphate <=> 3-Phospho-D-glyceroyl phosphate. D-Glyceraldehyde 3-phosphate + Orthophosphate + NAD+ <=> 3-Phospho-D-glyceroyl phosphate + NADH + H+ (R01061, EC 1.2.1.12). Catalysed by glyceraldehyde 3-phosphate dehydrogenase (phosphorylating): gap (MYF_00140).
(3) 3-Phospho-D-glyceroyl phosphate <=> 3-Phospho-D-glycerate. ATP + 3-Phospho-D-glycerate <=> ADP + 3-Phospho-D-glyceroyl phosphate (R01512, EC 2.7.2.3). Catalysed by phosphoglycerate kinase: pgk (MYF_00975).
(4) 3-Phospho-D-glycerate <=> 2-Phospho-D-glycerate. 2-Phospho-D-glycerate <=> 3-Phospho-D-glycerate (R01518, EC 5.4.2.12). Catalysed by 2,3-bisphosphoglycerate-independent phosphoglycerate mutase: gpmI (MYF_02875).
(5) 2-Phospho-D-glycerate <=> Phosphoenolpyruvate. 2-Phospho-D-glycerate <=> Phosphoenolpyruvate + H2O (R00658, EC 4.2.1.11). Catalysed by enolase 1/2/3: eno (MYF_01825).
(6) Phosphoenolpyruvate => Pyruvate. ATP + Pyruvate <=> ADP + Phosphoenolpyruvate (R00200, EC 2.7.1.40). Catalysed by pyruvate kinase: pyk (MYF_02150).

[Pentose phosphate pathway, non-oxidative phase, fructose-6P => ribose-5P (module M00007, partly present)]
(1) D-Fructose 6-phosphate + D-Glyceraldehyde 3-phosphate <=> D-Erythrose 4-phosphate + D-Xylulose 5-phosphate (R01067, EC 2.2.1.1). Catalysed by transketolase: tkt (MYF_01770).
(2) D-Erythrose 4-phosphate + D-Fructose 6-phosphate <=> Sedoheptulose 7-phosphate + D-Glyceraldehyde 3-phosphate. Reaction R08575. No gene is listed for this step.
(3) Sedoheptulose 7-phosphate + D-Glyceraldehyde 3-phosphate <=> D-Ribose 5-phosphate + D-Xylulose 5-phosphate (R01641, EC 2.2.1.1). Catalysed by transketolase: tkt.
(4) D-Xylulose 5-phosphate <=> D-Ribulose 5-phosphate. D-Ribulose 5-phosphate <=> D-Xylulose 5-phosphate (R01529, EC 5.1.3.1). Catalysed by ribulose-phosphate 3-epimerase: rpe (MYF_02285), rpe-2 (MYF_02685).
(5) D-Ribulose 5-phosphate <=> D-Ribose 5-phosphate. D-Ribose 5-phosphate <=> D-Ribulose 5-phosphate (R01056, EC 5.3.1.6). Catalysed by ribose 5-phosphate isomerase B: rpiB (MYF_02780).

[Formaldehyde assimilation, ribulose monophosphate pathway (module M00345, partly present)]
(1) D-Ribulose 5-phosphate + Formaldehyde <=> D-arabino-Hex-3-ulose 6-phosphate. Reaction R05338. No gene is listed for this step.
(2) D-arabino-Hex-3-ulose 6-phosphate <=> D-Fructose 6-phosphate. Reaction R05339. No gene is listed for this step.
(3) D-Fructose 6-phosphate <=> D-Fructose 1,6-bisphosphate. ATP + D-Fructose 6-phosphate <=> ADP + D-Fructose 1,6-bisphosphate (R00756, EC 2.7.1.11). Catalysed by 6-phosphofructokinase 1: pfkA (MYF_00595).
(4) D-Fructose 1,6-bisphosphate <=> D-Glyceraldehyde 3-phosphate. D-Fructose 1,6-bisphosphate <=> Glycerone phosphate + D-Glyceraldehyde 3-phosphate (R01068, EC 4.1.2.13). Catalysed by fructose-bisphosphate aldolase, class II: fba (MYF_00070), MYF_02760.

[Further reactions]
L-Methionine => S-Adenosyl-L-methionine. Orthophosphate + Diphosphate + S-Adenosyl-L-methionine <=> ATP + L-Methionine + H2O (R00177, EC 2.5.1.6). Catalysed by S-adenosylmethionine synthetase: metK (MYF_01285).
S-Adenosyl-L-homocysteine => S-Ribosyl-L-homocysteine. S-Adenosyl-L-homocysteine + H2O <=> S-Ribosyl-L-homocysteine + Adenine (R00194, EC 3.2.2.9). Catalysed by adenosylhomocysteine nucleosidase: mtnN-1 (MYF_01065), mtnN-2 (MYF_01120).
D-Ribose 5-phosphate => 5-Phospho-alpha-D-ribose 1-diphosphate. ATP + D-Ribose 5-phosphate <=> AMP + 5-Phospho-alpha-D-ribose 1-diphosphate (R01049, EC 2.7.6.1). Catalysed by ribose-phosphate pyrophosphokinase: prsA (MYF_03145).
Glycine <=> L-Serine. 5,10-Methylenetetrahydrofolate + Glycine + H2O <=> Tetrahydrofolate + L-Serine (R00945, EC 2.1.2.1). Catalysed by glycine hydroxymethyltransferase: glyA (MYF_02095).

[Modules complete in this genome]
Glycolysis, core module involving three-carbon compounds (M00002)
PRPP biosynthesis, ribose-5P => PRPP (M00005)
